L-lysine degradation XI (mammalian) in Diaphorobacter nitroreducens
Subsystem of Diaphorobacter-nitroreducens (paromita98/RECONSTRUCTION-OF-GENOME-SCALE-METABOLIC-MODEL), a genome-scale metabolic model of Diaphorobacter nitroreducens. It holds 6 reactions and 3 genes.

- H2O + NADP + Saccharopine <=> H+ + 2-Oxoglutarate + NADPH + L-Lysine in the cytosol. N6-(L-1,3-Dicarboxypropyl)-L-lysine:NADP+ oxidoreductase (L-lysine-forming) (EC 1.5.1.8), no gene assigned. KEGG R00716; MetaNetX MNXR104238.
- 2-Oxoglutarate + L-2-Aminoadipate <=> L-Glutamate + 2-Oxoadipate in the cytosol. L-2-Aminoadipate:2-oxoglutarate aminotransferase (EC 2.6.1.39), encoded by NZ_CP016278_1_255933_257099 or NZ_CP016278_1_3660834_3659749. KEGG R01939; MetaNetX MNXR95160.
- H2O + NAD + Saccharopine <=> H+ + NADH + L-Glutamate + 2-Aminoadipate 6-semialdehyde in the cytosol. N6-(L-1,3-Dicarboxypropyl)-L-lysine:NAD+ oxidoreductase (EC 1.5.1.9), no gene assigned. KEGG R02313; MetaNetX MNXR105347.
- H2O + NAD + 2-Aminoadipate 6-semialdehyde <=> 2 H+ + NADH + L-2-Aminoadipate in the cytosol. L-2-Aminoadipate-6-semialdehyde:NAD+ 6-oxidoreductase (EC 1.2.1.31), encoded by NZ_CP016278_1_1939452_1929874. KEGG R03102; MetaNetX MNXR95158.
- H2O + NADP + 2-Aminoadipate 6-semialdehyde <=> 2 H+ + NADPH + L-2-Aminoadipate in the cytosol. L-2-Aminoadipate-6-semialdehyde:NADP+ 6-oxidoreductase (EC 1.2.1.31), encoded by NZ_CP016278_1_1939452_1929874. KEGG R03103; MetaNetX MNXR107948.
- PPi + alpha-Aminoadipoyl-C6-AMP => ATP + L-2-Aminoadipate in the cytosol. L-2-Aminoadipate-6-semialdehyde:NAD(P)+ 6-oxidoreductase (EC 1.2.1.31), encoded by NZ_CP016278_1_1939452_1929874. KEGG R03098; MetaNetX MNXR107947.